1382924.3 (emmamglass/PATHGENN): Citrate cycle (TCA cycle)
Organism: Helicobacter pylori oki422
7 reactions and 8 genes.
The model file names no subsystems; reactions are grouped by the subsystem or pathway that their identifiers have in BiGG, VMH, KEGG or MetaCyc, so a group may be only a fragment of its pathway.
The model names genes by KEGG entries, such as hpyb:HPOKI102_07010. These are probably homologs, not this organism's own genes.

- L-Malate <=> Fumarate + H2O in the cytosol. Fumarate Hydratase (EC 4.2.1.2), encoded by hpyb:HPOKI102_07010.
- Q + Succinate <=> QH2 + Fumarate in the cytosol. Complex_II (EC 1.3.5.1), encoded by hpyf:HPOKI422_01245 or hhe:HH_1813 or hpyb:HPOKI102_01260 or hpyb:HPOKI102_01255.
- H2O + Acetyl-CoA + Oxaloacetate => Citrate + CoA + H+ in the cytosol. Citrate Synthase (EC 2.3.3.1, 2.3.3.16, 2.3.3.3), encoded by hpyf:HPOKI422_00165.
- Citrate <=> H2O + cis-Aconitate in the cytosol. Aconitate Hydratase (EC 4.2.1.3, 4.2.1.4), encoded by hpyf:HPOKI422_03120.
- cis-Aconitate + H2O <=> Isocitrate in the cytosol. Aconitate Hydratase, Cytoplasmic, Putative / Citrate Hydro-Lyase/Aconitase, Putative (EC 4.2.1.3), encoded by hpyf:HPOKI422_03120.
- Isocitrate + NADP <=> NADPH + H+ + Oxalosuccinate in the cytosol. Isocitrate:Nadp+ Oxidoreductase (EC 1.1.1.42), encoded by hpyf:HPOKI422_00170.
- Oxalosuccinate + H+ => CO2 + 2-Oxoglutarate in the cytosol. IDH (ambiguous) (EC 1.1.1.42, 4.1.1.-), encoded by hpyf:HPOKI422_00170.

Genes: hpyb:HPOKI102_07010, hpyf:HPOKI422_01245, hhe:HH_1813, hpyb:HPOKI102_01260, hpyb:HPOKI102_01255, hpyf:HPOKI422_00165, hpyf:HPOKI422_00170, hpyf:HPOKI422_03120